A KEGG organism pathway
Organism: Streptococcus suis SC070731 (serotype 2) (Prokaryotes > Bacteria > Bacilli > Streptococcus)
Projected from a reference pathway through KEGG orthologs, so not all of it need apply to this organism.

[Reactions]
- L-Leucine <=> 4-Methyl-2-oxopentanoate. L-Leucine + 2-Oxoglutarate <=> 4-Methyl-2-oxopentanoate + L-Glutamate (R01090, EC 2.6.1.42). Catalysed by branched-chain amino acid aminotransferase: NJAUSS_0814.
- Enzyme N6-(dihydrolipoyl)lysine => Enzyme N6-(lipoyl)lysine. Enzyme N6-(dihydrolipoyl)lysine + NAD+ <=> Enzyme N6-(lipoyl)lysine + NADH + H+ (R07618, EC 1.8.1.4). Catalysed by dihydrolipoyl dehydrogenase: NJAUSS_1693.
- Acetyl-CoA <=> Acetoacetyl-CoA. 2 Acetyl-CoA <=> CoA + Acetoacetyl-CoA (R00238, EC 2.3.1.9). Catalysed by acetyl-CoA C-acetyltransferase: NJAUSS_1517.
- Acetyl-CoA + Acetoacetyl-CoA => (S)-3-Hydroxy-3-methylglutaryl-CoA. (S)-3-Hydroxy-3-methylglutaryl-CoA + CoA <=> Acetyl-CoA + H2O + Acetoacetyl-CoA (R01978, EC 2.3.3.10). Catalysed by hydroxymethylglutaryl-CoA synthase: NJAUSS_1518.
- L-Valine <=> 3-Methyl-2-oxobutanoic acid. L-Valine + 2-Oxoglutarate <=> 3-Methyl-2-oxobutanoic acid + L-Glutamate (R01214, EC 2.6.1.42). Catalysed by branched-chain amino acid aminotransferase: NJAUSS_0814.
- L-Isoleucine <=> (S)-3-Methyl-2-oxopentanoic acid. L-Isoleucine + 2-Oxoglutarate <=> (S)-3-Methyl-2-oxopentanoic acid + L-Glutamate (R02199, EC 2.6.1.42). Catalysed by branched-chain amino acid aminotransferase: NJAUSS_0814.

The pathway described above: Valine, leucine and isoleucine degradation - Streptococcus suis SC070731 (serotype 2)
KEGG pathway ssus00280
Class: Metabolism > Amino acid metabolism
